. (ModelSEED/MicrobiomeNotebooks): Reactions with no subsystem (part 2 of 2)
Organism: Dorea longicatena DSM 13814
276 reactions and 221 genes.

131. Undecaprenyl-diphospho-N-acetylmuramoyl-(N-acetylglucosamine)-, EC 6.3.1.2
   ATP + NH3 + Undecaprenyl-diphospho-N-acetylmuramoyl-(N-acetylglucosamine)-L-alanyl-D-glutamyl-L-lysyl-D-alanyl-D-alanine -> ADP + Phosphate + H+ + Undecaprenyl-diphospho-N-acetylmuramoyl-(N-acetylglucosamine)-L-alanyl-D-glutaminyl-L-lysyl-D-alanyl-D-alanine  (cytosol)
   Genes: KJIPPC_10820

132. guanylate kinase (GMP:dATP)
   H+ + dATP + GMP <-> GDP + dADP  (cytosol)
   Genes: KJIPPC_06390 or KJIPPC_13305

133. isotetradecanoyl-UDP-glucosyltransferase (monoglucosyl)
   UDP-glucose + 1,2-Diisotetradecanoyl-sn-glycerol <-> UDP + Monoglucosyl-1,2 diisotetradecanoylglycerol  (cytosol)
   Genes: KJIPPC_04910

134. isotetradecanoyl-UDP-glucosyltransferase (diglucosyl)
   UDP-glucose + Monoglucosyl-1,2 diisotetradecanoylglycerol <-> UDP + Diglucosyl-1,2 diisotetradecanoylglycerol  (cytosol)
   Genes: KJIPPC_04910

135. 3-hydroxyacyl-[acyl-carrier-protein] dehydratase (n-C12:1), EC 4.2.1.61
   (R)-3-hydroxy-cis-dodec-5-enoyl-[acyl-carrier protein] <-> H2O + trans-3-cis-5-dodecenoyl-[acyl-carrier protein]  (cytosol)
   Genes: KJIPPC_11840

136. murein D,D-carboxypeptidase (murein5p4p) (periplasm), EC 3.4.16.4
   H2O + two linked disacharide pentapeptide and tetrapeptide murein units (uncrosslinked, middle of chain) <-> D-Alanine + two linked disacharide tetrapeptide murein units (uncrosslinked, middle of chain)  (cytosol)
   Genes: KJIPPC_07070 or KJIPPC_07830 or KJIPPC_07855 or KJIPPC_13510

137. murein D,D-carboxypeptidase (murein5px4p) (periplasm), EC 3.4.16.4
   H2O + two disacharide linked murein units, pentapeptide crosslinked tetrapeptide (A2pm->D-ala) (middle of chain) <-> D-Alanine + two disacharide linked murein units, tetrapeptide corsslinked tetrapeptide (A2pm->D-ala) (middle of chain)  (cytosol)
   Genes: KJIPPC_07070 or KJIPPC_07830 or KJIPPC_07855 or KJIPPC_13510

138. murein D,D-endopeptidase (murein4px4p) (periplasm)
   H2O + two disacharide linked murein units, tetrapeptide corsslinked tetrapeptide (A2pm->D-ala) (middle of chain) <-> two linked disacharide tetrapeptide murein units (uncrosslinked, middle of chain)  (cytosol)
   Genes: KJIPPC_07070 or KJIPPC_07830 or KJIPPC_07855 or KJIPPC_13510

139. alpha-N-arabinofuranosidase, EC 3.2.1.55
   2 H2O + Arabinan -> 3 L-Arabinose  (cytosol)
   Genes: KJIPPC_12160

140. 7-methyl-3-oxo-octanoyl-ACP:NADP+ oxidoreductase, EC 1.1.1.0
   NADPH + H+ + 7-methyl-3-oxo-octanoyl-ACP <-> NADP + 7-methyl-3-hydroxy-octanoyl-ACP  (cytosol)
   Genes: KJIPPC_11855

141. 7-methyl-3-hydroxy-octanoyl-ACP hydro-lyase, EC 4.2.1.0
   7-methyl-3-hydroxy-octanoyl-ACP <-> H2O + 7-methyl-trans-oct-2-enoyl-ACP  (cytosol)
   Genes: KJIPPC_11840

142. aldehyde dehydrogenase (aminoacetaldehyde, NAD)
   H2O + NAD + Aminoacetaldehyde -> NADH + Glycine + 2 H+  (cytosol)
   Genes: KJIPPC_02090

143. aminopeptidase, EC 3.4.13.18
   H2O + Ala-Leu -> L-Alanine + L-Leucine  (cytosol)
   Genes: KJIPPC_00430 or KJIPPC_02400 or KJIPPC_01910 or KJIPPC_12290

144. Teichoic acid (glucose substituted) export, EC 3.6.3.40
   Prenol-45n teichoic acid-glucose substituted + Peptidoglycan polymer (n-1 subunits) <-> H+ + Undecaprenylphosphate + glycerol teichoic acid (n=45), linked, glucose substituted  (cytosol)
   Genes: KJIPPC_04715 or KJIPPC_08845

145. Teichoic acid (unsubstituted) export, EC 3.6.3.40
   Prenol-45n teichoic acid + Peptidoglycan polymer (n-1 subunits) <-> H+ + Undecaprenylphosphate + glycerol teichoic acid (n=45), linked, unsubstituted  (cytosol)
   Genes: KJIPPC_04715 or KJIPPC_08845

146. Teichoic acid (D-alanine substituted) export, EC 3.6.3.40
   Prenol-45n teichoic acid-alanine substituted + Peptidoglycan polymer (n-1 subunits) <-> H+ + Undecaprenylphosphate + glycerol teichoic acid (n=45), linked, D-ala substituted  (cytosol)
   Genes: KJIPPC_04715 or KJIPPC_08845

147. FACOAL170(anteiso), EC 6.2.1.3
   ATP + CoA + fa12 -> PPi + AMP + fa12coa  (cytosol)
   Genes: KJIPPC_05485

148. 14-methyl-3-oxo-pentadecanoyl-ACP:NADP+ oxidoreductase, EC 1.1.1.0
   NADPH + H+ + 14-methyl-3-oxo-pentadecanoyl-ACP <-> NADP + 14-methyl-3-hydroxy-pentadecanoyl-ACP  (cytosol)
   Genes: KJIPPC_11855

149. stearoyl-UDP-glucosyltransferase (monoglucosyl)
   UDP-glucose + 1,2-Diacyl-sn-glycerol dioctadecanoyl <-> UDP + Monoglucosyl-1,2 distearoylglycerol  (cytosol)
   Genes: KJIPPC_04910

150. stearoyl-UDP-glucosyltransferase (diglucosyl)
   UDP-glucose + Monoglucosyl-1,2 distearoylglycerol <-> UDP + Diglucosyl-1,2 distearoylglycerol  (cytosol)
   Genes: KJIPPC_04910

151. polyphosphate kinase, EC 2.7.4.1
   ATP + Phosphate <-> ADP + PPi  (cytosol)
   Genes: KJIPPC_06915 or KJIPPC_08275

152. dTDP-6-deoxy-L-mannose:NADP+ 4-oxidoreductase, EC 1.1.1.133
   NADP + GDP-L-rhamnose <-> NADPH + H+ + GDP-4-oxo-L-rhamnose  (cytosol)
   Genes: KJIPPC_04770 or KJIPPC_07355

153. 6-methyl-3-oxo-octanoyl-ACP:NADP+ oxidoreductase, EC 1.1.1.0
   NADPH + H+ + 6-methyl-3-oxo-octanoyl-ACP <-> NADP + 6-methyl-3-hydroxy-octanoyl-ACP  (cytosol)
   Genes: KJIPPC_11855

154. N-Acetyl-D-glucosamine(anhydrous)N-Acetylmuramyl-tripeptide amidase
   H2O + N-Acetyl-D-glucosamine(anhydrous)N-Acetylmuramyl-tripeptide <-> L-alanine-D-glutamate-meso-2,6-diaminoheptanedioate + N-Acetyl-D-glucosamine(anhydrous)N-Acetylmuramic acid  (cytosol)
   Genes: KJIPPC_02550 or KJIPPC_04975 or KJIPPC_08310 or KJIPPC_12100 or KJIPPC_13435

155. anhydrous-N-Acetylmuramyl-tripeptide amidase
   H2O + 1,6-anhydrous-N-Acetylmuramyl-tripeptide <-> L-alanine-D-glutamate-meso-2,6-diaminoheptanedioate + 1,6-anhydrous-N-Acetylmuramate  (cytosol)
   Genes: KJIPPC_02550 or KJIPPC_04975 or KJIPPC_08310 or KJIPPC_12100 or KJIPPC_13435

156. anhydrous-N-Acetylmuramyl-tetrapeptide amidase
   H2O + 1,6-anhydrous-N-Acetylmuramyl-tetrapeptide <-> L-alanine-D-glutamate-meso-2,6-diaminoheptanedioate-D-alanine + 1,6-anhydrous-N-Acetylmuramate  (cytosol)
   Genes: KJIPPC_02550 or KJIPPC_04975 or KJIPPC_08310 or KJIPPC_12100 or KJIPPC_13435

157. N-Acetyl-D-glucosamine(anhydrous)N-Acetylmuramyl-tetrapeptide amidase
   H2O + N-Acetyl-D-glucosamine(anhydrous)N-Acetylmuramyl-tetrapeptide <-> L-alanine-D-glutamate-meso-2,6-diaminoheptanedioate-D-alanine + N-Acetyl-D-glucosamine(anhydrous)N-Acetylmuramic acid  (cytosol)
   Genes: KJIPPC_02550 or KJIPPC_04975 or KJIPPC_08310 or KJIPPC_12100 or KJIPPC_13435

158. 12-methyl-3-oxo-tetra-decanoyl-ACP:NADP+ oxidoreductase, EC 1.1.1.0
   NADPH + H+ + 12-methyl-3-oxo-tetra-decanoyl-ACP <-> NADP + 12-methyl-3-hydroxy-tetra-decanoyl-ACP  (cytosol)
   Genes: KJIPPC_11855

159. isohexadecanoyl-Diacylglycerol kinase, EC 2.7.1.107
   ATP + 1,2-Diisohexadecanoyl-sn-glycerol -> ADP + 1,2-diisohexadecanoyl-sn-glycerol 3-phosphate  (cytosol)
   Genes: KJIPPC_02575 or KJIPPC_03515 or KJIPPC_05230 or KJIPPC_12060

160. isohexadecanoyl-phosphatidate cytidylyltransferase, EC 2.7.7.41
   CTP + 1,2-diisohexadecanoyl-sn-glycerol 3-phosphate -> PPi + H+ + CDP-1,2-diisohexadecanoylglycerol  (cytosol)
   Genes: KJIPPC_05715

161. Lysophospholipase L2 (2-acylglycerophosphoglycerol, n-C14:1), EC 3.1.1.5
   H2O + 2-Acyl-sn-glycero-3-phosphoglycerol tetradec-7-enoyl -> H+ + Glycerophosphoglycerol + tetradecenoate  (cytosol)
   Genes: KJIPPC_00255 or KJIPPC_01630

162. diacylglycerol kinase (n-C18:0), EC 2.7.1.107
   ATP + 1,2-Diacyl-sn-glycerol dioctadecanoyl -> ADP + 1,2-dioctadecanoyl-sn-glycerol 3-phosphate  (cytosol)
   Genes: KJIPPC_02575 or KJIPPC_03515 or KJIPPC_05230 or KJIPPC_12060

163. CDP-diacylglycerol synthetase (n-C18:0), EC 2.7.7.41
   CTP + 1,2-dioctadecanoyl-sn-glycerol 3-phosphate -> PPi + H+ + CDP-1,2-dioctadecanoylglycerol  (cytosol)
   Genes: KJIPPC_05715

164. 14-methyl-3-oxo-hexa-decanoyl-ACP:NADP+ oxidoreductase, EC 1.1.1.0
   NADPH + H+ + 14-methyl-3-oxo-hexa-decanoyl-ACP <-> NADP + 14-methyl-3-hydroxy-hexa-decanoyl-ACP  (cytosol)
   Genes: KJIPPC_11855

165. 14-methyl-3-hydroxy-hexa-decanoyl-ACP hydro-lyase, EC 4.2.1.0
   14-methyl-3-hydroxy-hexa-decanoyl-ACP <-> H2O + 14-methyl-trans-hexa-dec-2-enoyl-ACP  (cytosol)
   Genes: KJIPPC_11840

166. Adenosine 3',5'-bisphosphate 3'-phosphohydrolase, EC 3.1.3.7
   H2O + Adenosine 3-5-bisphosphate -> Phosphate + AMP  (cytosol)
   Genes: KJIPPC_07640

167. 1-Deoxy-D-xylulose kinase, EC 2.7.1.-
   ATP + 1-Deoxy-D-xylulose -> ADP + H+ + 1-deoxy-D-xylulose5-phosphate  (cytosol)
   Genes: KJIPPC_12200

168. 3-Phospho-D-glyceroyl phosphate phosphohydrolase, EC 3.6.1.7
   H2O + 1,3-Bisphospho-D-glycerate -> Phosphate + H+ + 3-Phosphoglycerate  (cytosol)
   Genes: KJIPPC_03425

169. 11-methyl-3-oxo-dodecanoyl-ACP:NADP+ oxidoreductase, EC 1.1.1.0
   NADPH + H+ + 11-methyl-3-oxo-dodecanoyl-ACP <-> NADP + 11-methyl-3-hydroxy-dodecanoyl-ACP  (cytosol)
   Genes: KJIPPC_11855

170. 11-methyl-3-hydroxy-dodecanoyl-ACP hydro-lyase, EC 4.2.1.0
   11-methyl-3-hydroxy-dodecanoyl-ACP <-> H2O + 11-methyl-trans-dodec-2-enoyl-ACP  (cytosol)
   Genes: KJIPPC_11840

171. 15-methyl-3-oxo-hexa-decanoyl-ACP:NADP+ oxidoreductase, EC 1.1.1.0
   NADPH + H+ + 15-methyl-3-oxo-hexa-decanoyl-ACP <-> NADP + 15-methyl-3-hydroxy-hexa-decanoyl-ACP  (cytosol)
   Genes: KJIPPC_11855

172. 15-methyl-3-hydroxy-hexa-decanoyl-ACP hydro-lyase, EC 4.2.1.0
   15-methyl-3-hydroxy-hexa-decanoyl-ACP <-> H2O + 15-methyl-trans-hexa-dec-2-enoyl-ACP  (cytosol)
   Genes: KJIPPC_11840

173. ATP:D-fructose 6-phosphotransferase, EC 2.7.1.1, 2.7.1.4
   ATP + D-Fructose -> ADP + H+ + D-fructose-6-phosphate  (cytosol)
   Genes: KJIPPC_09175

174. D-glucose-6-phosphate aldose-ketose-isomerase, EC 5.3.1.9
   D-glucose-6-phosphate <-> D-fructose-6-phosphate  (cytosol)
   Genes: KJIPPC_12535

175. Arbutin 6-phosphate glucohydrolase, EC 3.2.1.86
   H2O + Arbutin-6P <-> D-glucose-6-phosphate + Quinol  (cytosol)
   Genes: KJIPPC_03760 or KJIPPC_13720

176. myo-Inositol-1-phosphate synthase
   D-glucose-6-phosphate -> Inositol 1-phosphate  (cytosol)

177. isoheptadecanoyl-UDP-glucosyltransferase (monoglucosyl)
   UDP-glucose + 1,2-Diisoheptadecanoyl-sn-glycerol <-> UDP + Monoglucosyl-1,2 diisoheptadecanoylglycerol  (cytosol)
   Genes: KJIPPC_04910

178. isoheptadecanoyl-UDP-glucosyltransferase (diglucosyl)
   UDP-glucose + Monoglucosyl-1,2 diisoheptadecanoylglycerol <-> UDP + Diglucosyl-1,2 diisoheptadecanoylglycerol  (cytosol)
   Genes: KJIPPC_04910

179. 1-octadec-7-enoyl-sn-glycerol 3-phosphate O-acyltransferase (n-C18:1), EC 2.3.1.51
   H+ + Octadecenoyl-ACP + 1-octadec-11-enoyl-sn-glycerol 3-phosphate -> ACP + 1,2-dioctadec-11-enoyl-sn-glycerol 3-phosphate  (cytosol)
   Genes: KJIPPC_00050 or KJIPPC_01240

180. 6-phospho-beta-glucosidase
   H2O + Salicin-6P -> D-glucose-6-phosphate + Saligenin  (cytosol)
   Genes: KJIPPC_03760 or KJIPPC_13720

181. isoheptadecanoyl-Diacylglycerol kinase, EC 2.7.1.107
   ATP + 1,2-Diisoheptadecanoyl-sn-glycerol <-> ADP + 1,2-diisoheptadecanoyl-sn-glycerol 3-phosphate  (cytosol)
   Genes: KJIPPC_02575 or KJIPPC_03515 or KJIPPC_05230 or KJIPPC_12060

182. isoheptadecanoyl-phosphatidate cytidylyltransferase, EC 2.7.7.41
   CTP + 1,2-diisoheptadecanoyl-sn-glycerol 3-phosphate -> PPi + H+ + CDP-1,2-diisoheptadecanoylglycerol  (cytosol)
   Genes: KJIPPC_05715

183. 3-hydroxyacyl-[acyl-carrier-protein] dehydratase (n-C18:0), EC 4.2.1.61
   R-3-Hydroxyoctadecanoyl-acyl-carrierprotein- <-> H2O + trans-octadec-2-enoyl-[acyl-carrier protein]  (cytosol)
   Genes: KJIPPC_11840

184. enoyl-[acyl-carrier-protein] reductase (NADH) (n-C18:0), EC 1.3.1.9
   NADH + H+ + trans-octadec-2-enoyl-[acyl-carrier protein] <-> NAD + Octadecanoyl-ACP  (cytosol)
   Genes: KJIPPC_11865

185. teichuronic acid (n=45), unlinked, GalNAc-GlcA repeated
   45 UDPglucuronate + 45 UDP-N-acetyl-D-galactosamine <-> 45 UDP + 45 UMP + teichuronic acid (GlcA + GalNac, 45 repeating unit)  (cytosol)
   Genes: KJIPPC_04740

186. citrate oxaloacetate-lyase (forming acetate from the pro-S carboxymethyl group of citrate), EC 4.1.3.6
   Citrate -> Acetate + Oxaloacetate  (cytosol)
   Genes: KJIPPC_12375 or KJIPPC_12375

187. Trimethylamine N-oxide reductase (demethylmenaquinol 8)
   H+ + (CH3)3NO + 2-Demethylmenaquinol 8 <-> H2O + (CH3)3N + 2-Demethylmenaquinone 8  (cytosol)
   Genes: KJIPPC_05675

188. Dimethyl sulfoxide reductase (Demethylmenaquinol 8)
   DMSO + 2-Demethylmenaquinol 8 <-> H2O + Methyl sulfide + 2-Demethylmenaquinone 8  (cytosol)
   Genes: KJIPPC_05675

189. Dimethyl sulfoxide reductase (Menaquinol 8)
   DMSO + Menaquinol 8 <-> H2O + Methyl sulfide + Menaquinone 8  (cytosol)
   Genes: KJIPPC_05675

190. dihydroorotic acid (menaquinone-8), EC 1.3.3.1
   S-Dihydroorotate + Menaquinone 8 -> Orotate + Menaquinol 8  (cytosol)
   Genes: KJIPPC_09575

191. L-Lactate dehydrogenase (menaquinone), EC 1.1.2.3
   L-Lactate + Menaquinone 8 -> Pyruvate + Menaquinol 8  (cytosol)
   Genes: KJIPPC_03315 or KJIPPC_03315

192. 2-Acetolactate methylmutase, EC 5.4.99.3
   ALCTT <-> 2-Oxo-3-hydroxyisovalerate  (cytosol)
   Genes: KJIPPC_07705

193. 3-Oxooctodecanoyl-ACP:malonyl-[acyl-carrier-protein] C-acyltransferase (decarboxylating), EC 2.3.1.0
   hexadecanoyl-acp + Malonyl-acyl-carrierprotein- -> CO2 + ACP + 3-Oxooctodecanoyl-ACP  (cytosol)
   Genes: KJIPPC_11850

194. 3-Hydroxyoctodecanoyl-ACP:NADP+ oxidoreductase, EC 1.1.1.0
   NADPH + H+ + 3-Oxooctodecanoyl-ACP <-> NADP + 3-Hydroxyoctodecanoyl-ACP  (cytosol)
   Genes: KJIPPC_11855 or KJIPPC_11855 or KJIPPC_03410

195. trans-Octodec-2-enoyl-ACP hydro-lyase, EC 4.2.1.0
   3-Hydroxyoctodecanoyl-ACP <-> H2O + trans-Octodec-2-enoyl-ACP  (cytosol)
   Genes: KJIPPC_11840

196. anteisopentadecanoyl-Diacylglycerol kinase, EC 2.7.1.107
   ATP + 1,2-Dianteisopentadecanoyl-sn-glycerol <-> ADP + 1,2-dianteisopentadecanoyl-sn-glycerol 3-phosphate  (cytosol)
   Genes: KJIPPC_02575 or KJIPPC_03515 or KJIPPC_05230 or KJIPPC_12060

197. anteisopentadecanoyl-phosphatidate cytidylyltransferase, EC 2.7.7.41
   CTP + 1,2-dianteisopentadecanoyl-sn-glycerol 3-phosphate -> PPi + H+ + CDP-1,2-dianteisopentadecanoylglycerol  (cytosol)
   Genes: KJIPPC_05715

198. 9-methyl-3-oxo-decanoyl-ACP:NADP+ oxidoreductase, EC 1.1.1.0
   NADPH + H+ + 9-methyl-3-oxo-decanoyl-ACP <-> NADP + 9-methyl-3-hydroxy-decanoyl-ACP  (cytosol)
   Genes: KJIPPC_11855

199. DNA synthesis
   0.516638 dATP + 0.516638 dCTP + 0.516638 dGTP + 0.516638 TTP -> DNA + 2.06655 PPi  (cytosol)
   Genes: KJIPPC_07840 and KJIPPC_09995 and KJIPPC_09255 and KJIPPC_00025 and KJIPPC_11245 and (KJIPPC_00725 or KJIPPC_04145) and KJIPPC_04935 and KJIPPC_00005 and KJIPPC_00030 and KJIPPC_09140 and (KJIPPC_05815 or KJIPPC_06180) and KJIPPC_06180 and KJIPPC_01285 and (KJIPPC_00145 or KJIPPC_06585 or KJIPPC_07080) and KJIPPC_07835 and KJIPPC_00380 and KJIPPC_00010 and KJIPPC_13300 and KJIPPC_00440

200. Lysophospholipase L2 (2-acylglycerophosphoethanolamine, n-C14:1), EC 3.1.1.5
   H2O + 2-Acyl-sn-glycero-3-phosphoethanolamine tetradec-7-enoyl -> H+ + Glycerophosphoethanolamine + tetradecenoate  (cytosol)
   Genes: KJIPPC_00255 or KJIPPC_01630

201. ATP:5-dehydro-2-deoxy-D-gluconate 6-phosphotransferase
   ATP + DKH -> ADP + H+ + DKHP  (cytosol)
   Genes: KJIPPC_10555 or KJIPPC_10565

202. FACOAL140(ISO), EC 6.2.1.3
   ATP + CoA + fa1 -> PPi + AMP + fa1coa  (cytosol)
   Genes: KJIPPC_05485

203. PPTT, EC 2.5.1.-, 2.5.1.33
   Isopentenyldiphosphate + pendp -> PPi + H+ + all-trans-Hexaprenyl diphosphate  (cytosol)
   Genes: KJIPPC_07935 or KJIPPC_07940

204. trans-hexaprenyltranstransferase, EC 2.5.1.-, 2.5.1.30
   Isopentenyldiphosphate + all-trans-Hexaprenyl diphosphate -> PPi + H+ + all-trans-Heptaprenyl diphosphate  (cytosol)
   Genes: KJIPPC_07935 or KJIPPC_07940

205. FACOAL170(ISO), EC 6.2.1.3
   ATP + CoA + fa11 -> PPi + AMP + fa11coa  (cytosol)
   Genes: KJIPPC_05485

206. Lysophospholipase L1 (2-acylglycerophosphoethanolamine, n-C18:0) (periplasm), EC 3.1.1.5
   H2O + H+ + L-2-Lysophosphatidylethanolamine -> Glycerophosphoethanolamine + ocdca  (cytosol)
   Genes: KJIPPC_00255 or KJIPPC_01630

207. isohexadecanoyl-UDP-glucosyltransferase (monoglucosyl)
   UDP-glucose + 1,2-Diisohexadecanoyl-sn-glycerol <-> UDP + Monoglucosyl-1,2 diisohexadecanoylglycerol  (cytosol)
   Genes: KJIPPC_04910

208. isohexadecanoyl-UDP-glucosyltransferase (diglucosyl)
   UDP-glucose + Monoglucosyl-1,2 diisohexadecanoylglycerol <-> UDP + Diglucosyl-1,2 diisohexadecanoylglycerol  (cytosol)
   Genes: KJIPPC_04910

209. palmitoyl-UDP-glucosyltransferase (monoglucosyl)
   UDP-glucose + 1,2-Diacyl-sn-glycerol dihexadecanoyl <-> UDP + Monoglucosyl-1,2 dipalmitoylglycerol  (cytosol)
   Genes: KJIPPC_04910

210. palmitoyl-UDP-glucosyltransferase (diglucosyl)
   UDP-glucose + Monoglucosyl-1,2 dipalmitoylglycerol <-> UDP + Diglucosyl-1,2 dipalmitoylglycerol  (cytosol)
   Genes: KJIPPC_04910

211. FACOAL150(ISO), EC 6.2.1.3
   ATP + CoA + fa3 -> PPi + AMP + fa3coa  (cytosol)
   Genes: KJIPPC_05485

212. Dihydrolipoamide:NAD+ oxidoreductase, EC 1.8.1.4
   NAD + Dihydrolipoamide <-> NADH + H+ + Lipoamide  (cytosol)
   Genes: KJIPPC_08790

213. Lysophospholipase L2 (2-acylglycerophosphotidate, n-C14:1), EC 3.1.1.5
   H2O + 2-tetradec-7-enoyl-sn-glycerol 3-phosphate -> 2 H+ + Glycerol-3-phosphate + tetradecenoate  (cytosol)
   Genes: KJIPPC_00255 or KJIPPC_01630

214. murein D,D-endopeptidase (murein4px4px4p) (periplasm)
   H2O + three disacharide linked murein units (tetrapeptide crosslinked tetrapeptide (A2pm->D-ala) & tetrapeptide corsslinked tetrapeptide (A2pm->D-ala)) (middle of chain) <-> three disacharide linked murein units (tetrapeptide crosslinked tetrapeptide (A2pm->D-ala), one uncrosslinked tetrapaptide) (middle of chain)  (cytosol)
   Genes: KJIPPC_07070 or KJIPPC_07830 or KJIPPC_07855 or KJIPPC_13510

215. diacylglycerol kinase (n-C12:0), EC 2.7.1.107
   ATP + 1,2-Diacyl-sn-glycerol didodecanoyl -> ADP + 1,2-didodecanoyl-sn-glycerol 3-phosphate  (cytosol)
   Genes: KJIPPC_02575 or KJIPPC_03515 or KJIPPC_05230 or KJIPPC_12060

216. CDP-diacylglycerol synthetase (n-C12:0), EC 2.7.7.41
   CTP + 1,2-didodecanoyl-sn-glycerol 3-phosphate -> PPi + H+ + CDP-1,2-didodecanoylglycerol  (cytosol)
   Genes: KJIPPC_05715

217. 6-methyl-3-oxo-heptanoyl-ACP:NADP+ oxidoreductase, EC 1.1.1.0
   NADPH + H+ + 6-methyl-3-oxo-heptanoyl-ACP <-> NADP + 6-methyl-3-hydroxy-heptanoyl-ACP  (cytosol)
   Genes: KJIPPC_11855

218. 6-phospho-beta-D-glucosyl-(1->4)-D-glucose 6-phosphoglucohydrolase, EC 3.2.1.86
   H2O + cellobiose 6-phoshate -> D-Glucose + D-glucose-6-phosphate  (cytosol)
   Genes: KJIPPC_03760 or KJIPPC_13720

219. Undecaprenyl-diphospho-N-acetylmuramoyl-(N-acetylglucosamine)-, EC 6.3.1.2
   ATP + NH3 + Undecaprenyl-diphospho-N-acetylmuramoyl--N-acetylglucosamine-L-ala-D-glu-meso-2-6-diaminopimeloyl-D-ala-D-ala -> ADP + Phosphate + H+ + Undecaprenyl-diphospho-N-acetylmuramoyl-(N-acetylglucosamine)-L-alanyl-D-glutaminyl-meso-2,6-diaminopimeloyl-D-alanyl-D-alanine  (cytosol)
   Genes: KJIPPC_10820

220. Peptidoglycan subunit synthesis
   Undecaprenyl-diphospho-N-acetylmuramoyl--N-acetylglucosamine-L-ala-D-glu-meso-2-6-diaminopimeloyl-D-ala-D-ala + Peptidoglycan polymer (n-1 subunits) <-> Bactoprenyl diphosphate + Peptidoglycan polymer (n subunits)  (cytosol)
   Genes: KJIPPC_04115

221. mRNA synthesis
   0.400316 CTP + 0.645033 GTP + 0.432248 UTP + 0.524271 ATP -> mRNA + 2.00187 PPi  (cytosol)
   Genes: (KJIPPC_12295 or KJIPPC_12300) and KJIPPC_07665 and KJIPPC_00815 and KJIPPC_02430 and KJIPPC_13925 and (KJIPPC_06580 or KJIPPC_08675) and KJIPPC_06185

222. isopentadecanoyl-UDP-glucosyltransferase (monoglucosyl)
   UDP-glucose + 1,2-Diisopentadecanoyl-sn-glycerol <-> UDP + Monoglucosyl-1,2 diisopentadecanoylglycerol  (cytosol)
   Genes: KJIPPC_04910

223. isopentadecanoyl-UDP-glucosyltransferase (diglucosyl)
   UDP-glucose + Monoglucosyl-1,2 diisopentadecanoylglycerol <-> UDP + Diglucosyl-1,2 diisopentadecanoylglycerol  (cytosol)
   Genes: KJIPPC_04910

224. 3-hydroxyacyl-[acyl-carrier-protein] dehydratase (n-C14:1), EC 4.2.1.61
   (R)-3-hydroxy-cis-myristol-7-eoyl-[acyl-carrier protein] <-> H2O + trans-3-cis-7-myristoleoyl-[acyl-carrier protein]  (cytosol)
   Genes: KJIPPC_11840

225. 8-methyl-3-oxo-decanoyl-ACP:NADP+ oxidoreductase, EC 1.1.1.0
   NADPH + H+ + 8-methyl-3-oxo-decanoyl-ACP <-> NADP + 8-methyl-3-hydroxy-decanoyl-ACP  (cytosol)
   Genes: KJIPPC_11855

226. 4-methyl-3-oxo-hexanoyl-ACP:NADP+ oxidoreductase, EC 1.1.1.0
   NADPH + H+ + 4-methyl-3-oxo-hexanoyl-ACP <-> NADP + 4-methyl-3-hydroxy-hexanoyl-ACP  (cytosol)
   Genes: KJIPPC_11855

227. 4-methyl-3-hydroxy-hexanoyl-ACP hydro-lyase, EC 4.2.1.0
   4-methyl-3-hydroxy-hexanoyl-ACP <-> H2O + 4-methyl-trans-hex-2-enoyl-ACP  (cytosol)
   Genes: KJIPPC_11840

228. myristoyl-UDP-glucosyltransferase (monoglucosyl)
   UDP-glucose + 1,2-Diacyl-sn-glycerol ditetradecanoyl <-> UDP + Monoglucosyl-1,2 dimyristoylglycerol  (cytosol)
   Genes: KJIPPC_04910

229. myristoyl-UDP-glucosyltransferase (diglucosyl)
   UDP-glucose + Monoglucosyl-1,2 dimyristoylglycerol <-> UDP + Diglucosyl-1,2 dimyristoylglycerol  (cytosol)
   Genes: KJIPPC_04910

230. Cystathionine L-homocysteine-lyase (deaminating), EC 4.4.1.8
   H2O + Cystathionine -> NH3 + Pyruvate + Homocysteine  (cytosol)
   Genes: KJIPPC_11090

231. 4-amino-2-methyl-5-phosphomethylpyrimidine synthetase
   H2O + NAD + AIR <-> NADH + 2 Formate + 4 H+ + 4-Amino-5-phosphomethyl-2-methylpyrimidine  (cytosol)
   Genes: KJIPPC_05645

232. isotetradecanoyl-Diacylglycerol kinase, EC 2.7.1.107
   ATP + 1,2-Diisotetradecanoyl-sn-glycerol <-> ADP + 1,2-diisotetradecanoyl-sn-glycerol 3-phosphate  (cytosol)
   Genes: KJIPPC_02575 or KJIPPC_03515 or KJIPPC_05230 or KJIPPC_12060

233. isotetradecanoyl-phosphatidate cytidylyltransferase, EC 2.7.7.41
   CTP + 1,2-diisotetradecanoyl-sn-glycerol 3-phosphate -> PPi + H+ + CDP-1,2-diisotetradecanoylglycerol  (cytosol)
   Genes: KJIPPC_05715

234. 10-methyl-3-oxo-dodecanoyl-ACP:NADP+ oxidoreductase, EC 1.1.1.0
   NADPH + H+ + 10-methyl-3-oxo-dodecanoyl-ACP <-> NADP + 10-methyl-3-hydroxy-dodecanoyl-ACP  (cytosol)
   Genes: KJIPPC_11855

235. 10-methyl-3-hydroxy-dodecanoyl-ACP hydro-lyase, EC 4.2.1.0
   10-methyl-3-hydroxy-dodecanoyl-ACP <-> H2O + 10-methyl-trans-dodec-2-enoyl-ACP  (cytosol)
   Genes: KJIPPC_11840

236. 12-methyl-3-oxo-tridecanoyl-ACP:NADP+ oxidoreductase, EC 1.1.1.0
   NADPH + H+ + 12-methyl-3-oxo-tridecanoyl-ACP <-> NADP + 12-methyl-3-hydroxy-tridecanoyl-ACP  (cytosol)
   Genes: KJIPPC_11855

237. polyphosphate kinase, EC 2.7.4.1
   ATP + PPi + H+ <-> ADP + Triphosphate  (cytosol)
   Genes: KJIPPC_06915 or KJIPPC_08275

238. adenylate kinase (Inorganic triphosphate)
   AMP + Triphosphate <-> ADP + PPi  (cytosol)
   Genes: KJIPPC_02395

239. [c0], EC 2.5.1.17
   2 ATP + Reduced-Flavoproteins + 2 Cbi(II) <-> 3 H+ + 2 Triphosphate + 2 Adenosyl cobinamide + Oxidized-Flavoproteins  (cytosol)
   Genes: KJIPPC_02160

240. diacylglycerol kinase (n-C14:0), EC 2.7.1.107
   ATP + 1,2-Diacyl-sn-glycerol ditetradecanoyl -> ADP + 1,2-ditetradecanoyl-sn-glycerol 3-phosphate  (cytosol)
   Genes: KJIPPC_02575 or KJIPPC_03515 or KJIPPC_05230 or KJIPPC_12060

241. aldose reductase (acetol)
   NADH + H+ + Acetol <-> NAD + (R)-1,2-Propanediol  (cytosol)
   Genes: KJIPPC_01950 or KJIPPC_01960

242. 4-(phosphonooxy)threonine:NAD oxidoreductase, EC 1.1.1.262
   NAD + 4-(Phosphonooxy)-threonine -> NADH + CO2 + 3-Amino-2-oxopropyl phosphate  (cytosol)
   Genes: KJIPPC_12130

243. diacylglycerol kinase (n-C16:1), EC 2.7.1.107
   ATP + 1,2-Diacyl-sn-glycerol dihexadec-9-enoyl -> ADP + 1,2-dihexadec-9-enoyl-sn-glycerol 3-phosphate  (cytosol)
   Genes: KJIPPC_02575 or KJIPPC_03515 or KJIPPC_05230 or KJIPPC_12060

244. CDP-diacylglycerol synthetase (n-C16:1), EC 2.7.7.41
   CTP + 1,2-dihexadec-9-enoyl-sn-glycerol 3-phosphate -> PPi + H+ + CDP-1,2-dihexadec-9-enoylglycerol  (cytosol)
   Genes: KJIPPC_05715

245. trans,trans,cis-geranylgeranyl-diphosphate:isopentenyl-diphosphategeranylgeranylcistransferase, EC 2.5.1.-, 2.5.1.31
   Isopentenyldiphosphate + trans,trans,cis-Geranylgeranyl diphosphate -> PPi + H+ + ditrans,dicis-Pentaprenyl diphosphate  (cytosol)
   Genes: KJIPPC_05710

246. ditrans,dicis-pentaprenyl-diphosphate:isopentenyl-diphosphatepentaprenylcistransferase, EC 2.5.1.-, 2.5.1.31
   Isopentenyldiphosphate + ditrans,dicis-Pentaprenyl diphosphate -> PPi + H+ + ditrans,tricis-Hexaprenyl diphosphate  (cytosol)
   Genes: KJIPPC_05710

247. ditrans,tricis-hexaprenyl-diphosphate:isopentenyl-diphosphatehexaprenylcistransferase, EC 2.5.1.-, 2.5.1.31
   Isopentenyldiphosphate + ditrans,tricis-Hexaprenyl diphosphate -> PPi + H+ + ditrans,tetracis-Heptaprenyl diphosphate  (cytosol)
   Genes: KJIPPC_05710

248. ditrans,tetracis-heptaprenyl-diphosphate:isopentenyl-diphosphateheptaprenylcistransferase, EC 2.5.1.-, 2.5.1.31
   Isopentenyldiphosphate + ditrans,tetracis-Heptaprenyl diphosphate -> PPi + H+ + ditrans,pentacis-Octaprenyl diphosphate  (cytosol)
   Genes: KJIPPC_05710

249. ditrans,pentacis-octaprenyl-diphosphate:isopentenyl-diphosphateoctaprenylcistransferase, EC 2.5.1.-, 2.5.1.31
   Isopentenyldiphosphate + ditrans,pentacis-Octaprenyl diphosphate -> PPi + H+ + ditrans,hexacis-Nonaprenyl diphosphate  (cytosol)
   Genes: KJIPPC_05710

250. ditrans,hexacis-nonaprenyl-diphosphate:isopentenyl-diphosphatenonaprenylcistransferase, EC 2.5.1.-, 2.5.1.31
   Isopentenyldiphosphate + ditrans,hexacis-Nonaprenyl diphosphate -> PPi + H+ + all trans Decaprenyl diphosphate  (cytosol)
   Genes: KJIPPC_05710

251. di-trans,poly-cis-decaprenyl-diphosphate:isopentenyl-diphosphate undecaprenylcistransferase, EC 2.5.1.-, 2.5.1.31
   Isopentenyldiphosphate + all trans Decaprenyl diphosphate -> PPi + H+ + Bactoprenyl diphosphate  (cytosol)
   Genes: KJIPPC_05710

252. rxn04132
   H2O + 5-Hydroxyisourate -> CO2 + H+ + (R)-Allantoin  (cytosol)

253. ATP aminohydrolase, EC 3.5.4.18
   H2O + ATP + H+ -> NH3 + ITP  (cytosol)

254. rxn04133
   H2O + 5-Hydroxyisourate -> CO2 + H+ + Allantoin  (cytosol)

255. enterobactin Fe(III) binding (spontaneous)
   Enterobactin + fe3 <-> Fe-enterochlin  (extracellular)

256. Spermidine synthase
   S-Adenosyl-L-methionine + Putrescine -> CO2 + 5-Methylthioadenosine + Spermidine  (cytosol)

257. pimeloyl-coa dehydrogenase
   FADH2 + 6-Carboxyhex-2-enoyl-CoA -> Pimeloyl-CoA + FAD + 2 H+  (cytosol)

258. alpha-ketosubmerate:CoA ligase
   Glycerate + Pimeloyl-CoA -> 2-oxooctanedioic acid + H2O + Acetyl-CoA  (cytosol)

259. Acetyl-CoA:carbon-dioxide ligase (ADP-forming), EC 6.4.1.2
   Acetyl-CoA + Carboxybiotin-carboxyl-carrier protein -> Malonyl-CoA + Holo-[carboxylase]  (cytosol)
   Genes: KJIPPC_08035 and (KJIPPC_08035 or KJIPPC_11830)

260. biotin-carboxyl-carrier-protein:carbon-dioxide ligase (ADP-forming), EC 6.3.4.14
   ATP + H2CO3 + Holo-[carboxylase] -> ADP + Phosphate + H+ + Carboxybiotin-carboxyl-carrier protein  (cytosol)
   Genes: KJIPPC_11845 and KJIPPC_12695 and KJIPPC_11835

261. alpha-ketosubmerate decarboxylase
   H+ + 2-oxooctanedioic acid -> CO2 + 7-oxoheptanoic acid  (cytosol)

262. 2C-methyl-D-erythritol 2,4 cyclodiphosphate dehydratase
   NADH + H+ + 2-C-methyl-D-erythritol2-4-cyclodiphosphate -> H2O + NAD + 1-Hydroxy-2-methyl-2-butenyl 4-diphosphate  (cytosol)

263. NCAIR synthetase and NCAIR mutase
   ATP + H2CO3 + AIR -> ADP + Phosphate + H+ + 5'-Phosphoribosyl-4-carboxy-5-aminoimidazole  (cytosol)

264. methyisocitrate lyase, mitochondrial, EC 4.1.3.30
   2-Methylcitrate -> Pyruvate + Succinate  (cytosol)

265. sulfoethylcysteine synthase
   NADH + H+ + 2-(sulfomethyl)thiazolidine-4-carboxylic acid -> NAD + sulfoethylcysteine  (cytosol)

266. 2-phospho-L-lactate synthase
   GTP + L-Lactate -> GDP + H+ + 2-phospho-L-lactate  (cytosol)

267. LPPG synthetase
   2-phospho-L-lactate + GTP -> lactyl-(2)-diphospho-(5')-guanosine + PPi  (cytosol)

268. Thiosulfate:ferricytochrome-c oxidoreductase, EC 1.8.2.2
   2 H+ + 2 Cytochrome c2+ + Tetrathionate -> 2 Cytochrome c3+ + 2 H2S2O3  (cytosol)

269. O3-acetyl-L-serine:thiosulfate 2-amino-2-carboxyethyltransferase (reducing, L-cysteine-forming), EC 2.5.1.47, 2.5.1.49
   H2S2O3 + O-Acetyl-L-serine + trdrd -> Acetate + H+ + Sulfite + L-Cysteine + trdox  (cytosol)
   Genes: KJIPPC_11115

270. acetyl-phosphate ammonia:thioredoxin disulfide oxidoreductase(glycine-forming), EC 1.21.4.2
   H2O + NH3 + Acetylphosphate + trdox -> Phosphate + Glycine + H+ + trdrd  (cytosol)
   Genes: KJIPPC_03575 and KJIPPC_03580 and KJIPPC_03575

271. hydrogen peroxide reductase (thioredoxin), EC 1.11.1.-
   H2O2 + trdrd -> 2 H2O + trdox  (cytosol)
   Genes: KJIPPC_12615

272. Glycolate:(FAD) 2-oxidoreductase, EC 1.1.99.14
   FAD + H+ + Glycolate -> Glyoxalate + FADH2  (cytosol)

273. aldehyde dehydrogenase (glyoxylate, NAD)
   H2O + NAD + Glyoxalate <-> NADH + 2 H+ + Oxalate  (cytosol)
   Genes: KJIPPC_02090

274. RXN-13329
   NH3 + Glyoxalate -> H2O + Iminoglycine  (cytosol)

275. 3-(indol-3-yl)pyruvate:ferredoxin oxidoreductase (decarboxylating,CoA-indole-acetylating), EC 1.2.7.8
   CoA + Indolepyruvate + Oxidizedferredoxin <-> CO2 + S-2-(Indol-3-yl)acetyl-CoA + Reducedferredoxin  (cytosol)
   Genes: (KJIPPC_09125 or KJIPPC_12270) and (KJIPPC_09120 or KJIPPC_12275)

276. hydrogen:ferredoxin oxidoreductase, EC 1.12.7.2, 1.12.99.-
   2 H+ + 2 Reducedferredoxin <-> 2 Oxidizedferredoxin + H2  (cytosol)
   Genes: KJIPPC_02445